Aminosugar metabolism in Staphylococcus epidermidis VCU045
Subsystem of AGORA2 Staphylococcus epidermidis VCU045, a genome-scale metabolic model of Staphylococcus epidermidis VCU045, version 2.01. It holds 13 reactions and 18 genes.

- N-acetyl-D-glucosamine 6-phosphate(2-) <=> N-Acetyl-D-glucosamine 1-phosphate in the cytosol. Phosphoacetylglucosamine Mutase (EC 5.4.2.3), encoded by WP_002495578.1 or SEVCU045_RS01210.
- N-Acetyl-D-glucosamine 1-phosphate + H+ + UTP => Diphosphate + UDP-N-acetyl-alpha-D-glucosamine(2-) in the cytosol. UDP-N-Acetylglucosamine Diphosphorylase (EC 2.7.7.23), encoded by 904321.3.304_5_4.peg.
- UDP-N-acetyl-alpha-D-glucosamine(2-) <=> UDP-N-acetyl-D-mannosamine in the cytosol. UDP-N-acetylglucosamine 2-epimerase (EC 5.1.3.14), encoded by WP_002457123.1 or SEVCU045_RS01330.
- UDP-N-acetyl-D-mannosamine + Undecaprenyl diphospho N-acetyl-glucosamine <=> N-Acetyl-beta-D-mannosaminyl-1,4-N-acetyl-D- glucosaminyldiphosphoundecaprenol + H+ + UDP in the cytosol. beta-1,4-N-acetylmannosaminyltransferase (EC 2.4.1.187), encoded by WP_002495310.1 or SEVCU045_RS00130.
- H2O + UDP-N-acetyl-alpha-D-glucosamine(2-) <=> N-acetyl-D-mannosamine + H+ + UDP in the cytosol. UDP-N-acetyl-D-glucosamine 2-epimerase (Hydrolysis) (EC 3.2.1.183, 5.1.3.14, 5.1.3.7), encoded by WP_002457123.1 or SEVCU045_RS01330.
- N-acetyl-D-mannosamine + H2O + Phosphoenolpyruvate => N-acetylneuraminate + phosphate in the cytosol. N-acetylneuraminate synthase (EC 2.5.1.56, 4.1.3.19), encoded by WP_002469576.1.
- UDP-N-acetyl-alpha-D-glucosamine(2-) <=> UDP-N-acetyl-D-galactosamine(2-) in the cytosol. UDP-N-Acetylglucosamine 4-Epimerase (EC 5.1.3.7), encoded by EQW00_RS11050 [WP_001832307.1].
- Phosphoenolpyruvate + UDP-N-acetyl-alpha-D-glucosamine(2-) <=> phosphate + UDP-N-acetyl-3-O-(1-carboxyvinyl)-D-glucosamine in the cytosol. UDP-N-acetylglucosamine 1-carboxyvinyltransferase (EC 2.5.1.7), encoded by SEVCU045_RS01270 or murA [WP_001829978.1] or WP_002457128.1 or SEVCU045_RS01375.
- N-acetyl-D-mannosamine 6-phosphate(2-) + H2O + Phosphoenolpyruvate => N-Acetylneuraminate 9-phosphate + phosphate in the cytosol. N-Acetylneuraminate 9-Phosphate Pyruvate-Lyase (Pyruvate-Phosphorylating) (EC 2.5.1.57), encoded by WP_002469576.1.
- N-acetyl-D-glucosamine 6-phosphate(2-) + H2O => Acetate + D-Glucosamine 6-phosphate in the cytosol. N-Acetylglucosamine-6-Phosphate Deacetylase (EC 3.5.1.25), encoded by SEVCU045_RS05220 or nagA [WP_001830343.1].
- D-Glucosamine 6-phosphate + H2O => D-Fructose 6-phosphate + Ammonium in the cytosol. Glucosamine-6-Phosphate Deaminase (EC 3.5.99.6), encoded by nagB [WP_001832077.1] or SEVCU045_RS07960.
- D-Fructose 6-phosphate + L-glutamine => D-Glucosamine 6-phosphate + L-glutamate in the cytosol. Glutamine-Fructose-6-Phosphate Transaminase (EC 2.6.1.16), encoded by 904321.3.2122.peg.
- UDP-glucosamine <=> UDP-galactosamine in the cytosol. UDPglucosamine 4-epimerase, encoded by EQW00_RS11050 [WP_001832307.1].

Genes: WP_002495578.1, SEVCU045_RS01210, WP_002469576.1, SEVCU045_RS05220, nagA, EQW00_RS11050, nagB, SEVCU045_RS07960, 904321.3.2122.peg, WP_002495310.1, SEVCU045_RS00130, WP_002457123.1, SEVCU045_RS01330, SEVCU045_RS01270, murA, WP_002457128.1, SEVCU045_RS01375, 904321.3.304_5_4.peg